AGORA2 Acinetobacter baumannii NIPH 80: Tyrosine metabolism
Organism: Acinetobacter baumannii NIPH 80
8 reactions and 14 genes.

- 5-Carboxymethyl-2-hydroxymuconate ⇌ 5-Carboxy-2-oxohept-3-enedioate in the cytosol. 5 carboxymethyl 2 hydroxymuconate delta isomerase (EC 5.3.3.10), encoded by F913_RS13935.
- L-Arogenate + NAD+ ⇌ CO2 + NADH + L-tyrosine in the cytosol. Arogenate dehydrogenase (NAD+) (EC 1.3.1.43), encoded by 1217629.3.1664_23_6.peg.
- 2-Oxoglutarate + L-tyrosine ⇌ 3-(4-hydroxyphenyl)pyruvate + L-glutamate in the cytosol. Tyrosine Transaminase (EC 2.6.1.1, 2.6.1.5, 2.6.1.57, 2.6.1.9), encoded by 1217629.3.111_21.peg or 1217629.3.1424_21.peg or 1217629.3.1644_21.peg or 1217629.3.2008_21.peg or 1217629.3.2590_21.peg or 1217629.3.2607_21.peg or 1217629.3.3412_20.peg or 1217629.3.3820_21.peg or 1217629.3.45_21.peg or 1217629.3.729_16.peg.
- 3-(4-hydroxyphenyl)pyruvate + O2 → CO2 + homogentisate in the cytosol. 4-Hydroxyphenylpyruvate:Oxygen Oxidoreductase (EC 1.13.11.27), encoded by F913_RS05055.
- 3-(4-hydroxyphenyl)pyruvate + CoA + Oxidized ferredoxin + H+ ⇌ CO2 + Reduced ferredoxin + 4-Hydroxyphenylacetyl-CoA in the cytosol. indolepyruvate ferredoxin oxidoreductase (hydroxyphenylpyvurate) (EC 1.2.7.8), no gene assigned.
- 4-hydroxyphenylacetate + ATP + CoA ⇌ AMP + 4-Hydroxyphenylacetyl-CoA + Diphosphate in the cytosol. phenylacetate-CoA ligase (hydroxyphenylacetate) (EC 6.2.1.-), no gene assigned.
- NAD+ + Prephenate → 3-(4-hydroxyphenyl)pyruvate + CO2 + NADH in the cytosol. prephenate dehydrogenase (EC 1.3.1.12), encoded by 1217629.3.1664_23_6.peg.
- NADP+ + Prephenate → 3-(4-hydroxyphenyl)pyruvate + CO2 + NADPH in the cytosol. PrephenateNADP+ oxidoreductase(decarboxylating) (EC 1.3.1.13), encoded by F913_RS12990.